Cardiolipin Biosynthesis CL(i-15:0/18:0/21:0/i-24:0) (SMP0240406)

Organism: Homo sapiens
Category: Metabolite Pathway / Metabolic

Reactions among these elements:
1. Dihydroxyacetone phosphate + NADH => Glycerol 3-phosphate + NAD; catalyst: Glycerol-3-phosphate dehydrogenase [NAD(+)], cytoplasmic (GPD1)
2. Isopentadecanoyl-CoA + Glycerol 3-phosphate => Coenzyme A + LysoPA(i-15:0/0:0); catalyst: Glycerol-3-phosphate acyltransferase

Proteins:
Glycerol-3-phosphate dehydrogenase [NAD(+)], cytoplasmic (GPD1, P21695); 1-Acyl-sn-glycerol-3-phosphate acyltransferase epsilon (AGPAT5, Q9NUQ2); Phosphatidate cytidylyltransferase 2 (CDS2, O95674); CDP-diacylglycerol--glycerol-3-phosphate 3-phosphatidyltransferase, mitochondrial (PGS1, Q32NB8); Phosphatidylglycerophosphatase and protein-tyrosine phosphatase 1 (PTPMT1, Q8WUK0); Cardiolipin synthase (CRLS1, Q9UJA2); Glycerol-3-phosphate acyltransferase

Genes in the diagram:
GPAM

Metabolites:
Coenzyme A; Cytidine monophosphate; Cytidine triphosphate; Dihydroxyacetone phosphate; Glycerol 3-phosphate; Hydrogen Ion; Isopentadecanoyl-CoA; LysoPA(i-15:0/0:0); NAD; NADH; PA(i-15:0/18:0); PG(16:0/16:0); Phosphate; Pyrophosphate; Stearoyl-CoA; Water

Description:
Cardiolipin (CL) is an important component of the inner mitochondrial membrane where it constitutes about 20% of the total lipid composition. It is essential for the optimal function of numerous enzymes that are involved in mitochondrial energy metabolism (Wikipedia). Cardiolipin biosynthesis occurs mainly in the mitochondria, but there also exists an alternative synthesis route for CDP-diacylglycerol that takes place in the endoplasmic reticulum. This second route may supplement this pathway. All membrane-localized enzymes are coloured dark green in the image. First, dihydroxyacetone phosphate (or glycerone phosphate) from glycolysis is used by the cytosolic enzyme glycerol-3-phosphate dehydrogenase [NAD(+)] to synthesize sn-glycerol 3-phosphate. Second, the mitochondrial outer membrane enzyme glycerol-3-phosphate acyltransferase esterifies an acyl-group to the sn-1 position of sn-glycerol 3-phosphate to form 1-acyl-sn-glycerol 3-phosphate (lysophosphatidic acid or LPA). Third, the enzyme 1-acyl-sn-glycerol-3-phosphate acyltransferase converts LPA into phosphatidic acid (PA or 1,2-diacyl-sn-glycerol 3-phosphate) by esterifying an acyl-group to the sn-2 position of the glycerol backbone. PA is then transferred to the inner mitochondrial membrane to continue cardiolipin synthesis. Fourth, magnesium-dependent phosphatidate cytidylyltransferase catalyzes the conversion of PA into CDP-diacylglycerol. Fifth, CDP-diacylglycerol--glycerol-3-phosphate 3-phosphatidyltransferase synthesizes phosphatidylglycerophosphate (PGP). Sixth, phosphatidylglycerophosphatase and protein-tyrosine phosphatase dephosphorylates PGP to form phosphatidylglycerol (PG). Last, cardiolipin synthase catalyzes the synthesis of cardiolipin by transferring a phosphatidyl group from a second CDP-diacylglycerol to PG. It requires a divalent metal cation cofactor.

References:
PMID 16678169, PMID 21173190, PMID 22409430, PMID 18238778, PMID 16460752, PMID 24549054, PMID 7772607, PMID 14702039, PMID 17974005